One subsystem of Lactobacillus_rhamnosus_GG_SEED_model (chan-csu/modelEcnLggExoMetabolomes), a genome-scale metabolic model of Lacticaseibacillus rhamnosus GG: 3 reactions and 1 gene.

reaction | equation | compartment | EC | gene rule | PMID
ATP:NAD+ 2-phosphotransferase | ATP + NAD -> NADP + ADP + H+ | cytosol | 2.7.1.23 | LGG_RS04165 | -
L-aspartate:NADP+ oxidoreductase (deaminating) | NADP + L-Aspartate -> H+ + NADPH + Iminoaspartate | cytosol | 1.4.1.21 | unknown gene | -
NAD kinase (dTTP) | NAD + TTP <-> NADP + H+ + dTDP | cytosol | 2.7.1.23 | LGG_RS04165 | -

Subsystem: NAD and NADP cofactor biosynthesis global